A KEGG organism pathway
Organism: Sphingobium sp. SYK-6 (Prokaryotes > Bacteria > Alphaproteobacteria > Sphingobium)
Derived from the reference map by orthology, which does not show that the pathway is active here.

Genes
* dnaK (SLG_16080): chaperone protein DnaK [K04043]
* groEL (SLG_00820): 60 kDa chaperonin [K04077; EC 5.6.1.7]
* groEL (SLG_26710): 60 kDa chaperonin [K04077; EC 5.6.1.7]

Name of this pathway: Integrated stress response (ISR) signaling pathway - Sphingobium sp. SYK-6
KEGG pathway ssy04156
Class: Cellular Processes > Cell growth and death
